Alanine, aspartate and glutamate metabolism - Bradyrhizobium japonicum USDA 6
KEGG pathway bju00250
Organism: Bradyrhizobium japonicum USDA 6 (Prokaryotes > Bacteria > Alphaproteobacteria > Bradyrhizobium)
Derived from the reference map by orthology, which does not show that the pathway is active here.
Class: Metabolism > Amino acid metabolism

GABA (gamma-Aminobutyrate) shunt (module M00027, partly present)
Step 1: L-Glutamate => 4-Aminobutanoate. Reaction R00261. No gene is listed for this step.
Step 2: 4-Aminobutanoate <=> Succinate semialdehyde. 4-Aminobutanoate + Pyruvate <=> Succinate semialdehyde + L-Alanine (R10178, EC 2.6.1.96). Catalysed by 4-aminobutyrate---pyruvate transaminase: BJ6T_81330, BJ6T_56750.
Step 3: Succinate semialdehyde => Succinate. Succinate semialdehyde + NAD+ + H2O <=> Succinate + NADH + H+ (R00713, EC 1.2.1.16). Catalysed by succinate-semialdehyde dehydrogenase / glutarate-semialdehyde dehydrogenase: BJ6T_64680, BJ6T_08130, BJ6T_60920, BJ6T_41090. Alternatively: Succinate semialdehyde + NADP+ + H2O <=> Succinate + NADPH + H+ (R00714, EC 1.2.1.16, 1.2.1.79). Catalysed by succinate-semialdehyde dehydrogenase / glutarate-semialdehyde dehydrogenase: BJ6T_64680, BJ6T_08130, BJ6T_60920, BJ6T_41090.

Further reactions
* L-Glutamate <=> Ammonia + 2-Oxoglutarate. L-Glutamate + NAD+ + H2O <=> 2-Oxoglutarate + Ammonia + NADH + H+ (R00243, EC 1.4.1.2). Catalysed by glutamate dehydrogenase: BJ6T_12330.
* L-Glutamate <=> Ammonia + 2-Oxoglutarate. L-Glutamate + NADP+ + H2O <=> 2-Oxoglutarate + Ammonia + NADPH + H+ (R00248, EC 1.4.1.13). Catalysed by glutamate synthase (NADPH) large chain: BJ6T_16350; glutamate synthase (NADPH) small chain: BJ6T_16340.
* L-Glutamine + 2-Oxoglutarate => L-Glutamate. 2 L-Glutamate + NADP+ <=> L-Glutamine + 2-Oxoglutarate + NADPH + H+ (R00114, EC 1.4.1.13). Catalysed by glutamate synthase (NADPH) large chain: BJ6T_16350; glutamate synthase (NADPH) small chain: BJ6T_16340.
* L-Glutamate => L-Glutamine. ATP + L-Glutamate + Ammonia <=> ADP + Orthophosphate + L-Glutamine (R00253, EC 6.3.1.2). Catalysed by glutamine synthetase: BJ6T_47380, BJ6T_48760, BJ6T_77720, BJ6T_10970, BJ6T_20770, BJ6T_56300.
* L-Glutamine => Ammonia + L-Glutamate. L-Glutamine + H2O <=> L-Glutamate + Ammonia (R00256, EC 3.5.1.2, 6.3.5.5). Catalysed by glutaminase: BJ6T_59050, BJ6T_32830; carbamoyl-phosphate synthase large subunit: BJ6T_19350; carbamoyl-phosphate synthase small subunit: BJ6T_19410; phosphoribosylformylglycinamidine synthase subunit PurQ / glutaminase: BJ6T_40020.
* L-Glutamine => Carbamoyl phosphate. 2 ATP + L-Glutamine + HCO3- + H2O <=> 2 ADP + Orthophosphate + L-Glutamate + Carbamoyl phosphate (R00575, EC 6.3.5.5). Catalysed by carbamoyl-phosphate synthase large subunit: BJ6T_19350; carbamoyl-phosphate synthase small subunit: BJ6T_19410.
* L-Glutamine => D-Glucosamine 6-phosphate. L-Glutamine + D-Fructose 6-phosphate <=> L-Glutamate + D-Glucosamine 6-phosphate (R00768, EC 2.6.1.16). Catalysed by glutamine---fructose-6-phosphate transaminase (isomerizing): BJ6T_50800, BJ6T_63220, nodM (BJ6T_81950).
* L-Glutamine => 5-Phosphoribosylamine. 5-Phosphoribosylamine + Diphosphate + L-Glutamate <=> L-Glutamine + 5-Phospho-alpha-D-ribose 1-diphosphate + H2O (R01072, EC 2.4.2.14). Catalysed by amidophosphoribosyltransferase: BJ6T_57620.
* (S)-1-Pyrroline-5-carboxylate <=> L-Glutamate. (S)-1-Pyrroline-5-carboxylate + NAD+ + 2 H2O <=> L-Glutamate + NADH + H+ (R00707, EC 1.2.1.88). Catalysed by RHH-type transcriptional regulator, proline utilization regulon repressor / proline dehydrogenase / delta 1-pyrroline-5-carboxylate dehydrogenase: BJ6T_21270.
* (S)-1-Pyrroline-5-carboxylate <=> L-Glutamate. (S)-1-Pyrroline-5-carboxylate + NADP+ + 2 H2O <=> L-Glutamate + NADPH + H+ (R00708, EC 1.2.1.88). Catalysed by RHH-type transcriptional regulator, proline utilization regulon repressor / proline dehydrogenase / delta 1-pyrroline-5-carboxylate dehydrogenase: BJ6T_21270.
* Pyruvate => L-Alanine. L-Alanine + NAD+ + H2O <=> Pyruvate + Ammonia + NADH + H+ (R00396, EC 1.4.1.1). Catalysed by alanine dehydrogenase: BJ6T_65740, BJ6T_80820.
* L-Alanine => Pyruvate. L-Alanine + Glyoxylate <=> Pyruvate + Glycine (R00369, EC 2.6.1.44). Catalysed by alanine-glyoxylate transaminase / serine-glyoxylate transaminase / serine-pyruvate transaminase: BJ6T_03300, BJ6T_36640, BJ6T_36660.
* L-Aspartate <=> Oxaloacetate. L-Aspartate + 2-Oxoglutarate <=> Oxaloacetate + L-Glutamate (R00355, EC 2.6.1.1). Catalysed by aspartate aminotransferase: BJ6T_25950, BJ6T_18880.
* L-Aspartate => Oxaloacetate. L-Aspartate + H2O + Oxygen <=> Oxaloacetate + Ammonia + Hydrogen peroxide (R00357, EC 1.4.3.16). Catalysed by L-aspartate oxidase: BJ6T_72780.
* L-Asparagine => L-Aspartate. L-Asparagine + H2O <=> L-Aspartate + Ammonia (R00485, EC 3.5.1.1). Catalysed by L-asparaginase: BJ6T_47370.
* L-Aspartate => Fumarate. L-Aspartate <=> Fumarate + Ammonia (R00490, EC 4.3.1.1). Catalysed by aspartate ammonia-lyase: BJ6T_13770.
* L-Aspartate <=> L-Asparagine. ATP + L-Aspartate + L-Glutamine + H2O <=> AMP + Diphosphate + L-Asparagine + L-Glutamate (R00578, EC 6.3.5.4). Catalysed by asparagine synthase (glutamine-hydrolysing): BJ6T_63460, BJ6T_63330, BJ6T_36910.
* L-Aspartate => N6-(1,2-Dicarboxyethyl)-AMP. GTP + IMP + L-Aspartate <=> GDP + Orthophosphate + N6-(1,2-Dicarboxyethyl)-AMP (R01135, EC 6.3.4.4). Catalysed by adenylosuccinate synthase: BJ6T_23570.
* N6-(1,2-Dicarboxyethyl)-AMP => Fumarate. N6-(1,2-Dicarboxyethyl)-AMP <=> Fumarate + AMP (R01083, EC 4.3.2.2). Catalysed by adenylosuccinate lyase: BJ6T_40390.
* L-Aspartate => N-Carbamoyl-L-aspartate. Carbamoyl phosphate + L-Aspartate <=> Orthophosphate + N-Carbamoyl-L-aspartate (R01397, EC 2.1.3.2). Catalysed by aspartate carbamoyltransferase catalytic subunit: BJ6T_46190.
* L-Aspartate => N-(L-Arginino)succinate. ATP + L-Citrulline + L-Aspartate <=> AMP + Diphosphate + N-(L-Arginino)succinate (R01954, EC 6.3.4.5). Catalysed by argininosuccinate synthase: BJ6T_04950.
* N-(L-Arginino)succinate => Fumarate. N-(L-Arginino)succinate <=> Fumarate + L-Arginine (R01086, EC 4.3.2.1). Catalysed by argininosuccinate lyase: BJ6T_14850.

Compounds on the reference map, across all species
Ammonia; Pyruvate; L-Glutamate; 2-Oxoglutarate; Oxaloacetate; L-Alanine; Succinate; L-Aspartate; L-Glutamine; Fumarate; L-Asparagine; Citrate; Carbamoyl phosphate; Succinate semialdehyde; 4-Aminobutanoate; D-Glucosamine 6-phosphate; D-Aspartate; N-Carbamoyl-L-aspartate; 2-Oxoglutaramate; N-Acetyl-L-aspartate; 2-Oxosuccinamate; 5-Phosphoribosylamine; N-(L-Arginino)succinate; N6-(1,2-Dicarboxyethyl)-AMP; (S)-1-Pyrroline-5-carboxylate; N-Acetylaspartylglutamate; beta-Citryl-L-glutamate; N-Acetylaspartylglutamylglutamate

Related pathways
* Glycolysis / Gluconeogenesis; Citrate cycle (TCA cycle); Arginine biosynthesis; Purine metabolism; Pyrimidine metabolism; Glycine, serine and threonine metabolism; Monobactam biosynthesis; Lysine biosynthesis; Arginine and proline metabolism; Histidine metabolism; beta-Alanine metabolism; Cyanoamino acid metabolism; D-Amino acid metabolism; Glutathione metabolism; Amino sugar and nucleotide sugar metabolism; Pyruvate metabolism; Glyoxylate and dicarboxylate metabolism; Butanoate metabolism; C5-Branched dibasic acid metabolism; Nicotinate and nicotinamide metabolism; Pantothenate and CoA biosynthesis; Porphyrin metabolism; Nitrogen metabolism
